Oxidative Phosphorylation in Escherichia coli str. K-12 substr. MG1655
Subsystem of ReBMGlcn (HelgeMonsson/MasterThesis), a genome-scale metabolic model of Escherichia coli str. K-12 substr. MG1655. It holds 52 reactions and 103 genes.
The model file names no subsystems; reactions are grouped by the subsystem or pathway that their identifiers have in BiGG, VMH, KEGG or MetaCyc, so a group may be only a fragment of its pathway.

- ADP [cytosol] + 4 H+ [periplasm] + Phosphate [cytosol] ⇌ ATP [cytosol] + H2O [cytosol] + 3 H+ [cytosol]. ATP synthase (four protons for one ATP) (periplasm) (EC 3.6.3.14), encoded by (atpI and atpC and atpG and atpH and atpA and atpD and atpB and atpF and atpE) or (atpC and atpG and atpH and atpA and atpD and atpB and atpF and atpE).
- Gamma-butyrobetainyl-CoA + L-Carnitine ⇌ L-Carnitinyl-CoA + Gamma-butyrobetaine in the cytosol. Gamma-butyrobetainyl-CoA: carnitine CoA transferase (EC 2.8.3.21), encoded by caiB.
- L-Carnitinyl-CoA ⇌ D-carnitinyl-CoA in the cytosol. Carnitine-CoA racemase (EC 5.1.1), encoded by caiD.
- L-Carnitine + Crotonobetainyl-CoA ⇌ L-Carnitinyl-CoA + Crotonobetaine in the cytosol. Crotonobetainyl-CoA: carnitine CoA transferase (EC 2.8.3.21), encoded by caiB.
- L-Carnitinyl-CoA ⇌ Crotonobetainyl-CoA + H2O in the cytosol. Carnityl-CoA dehydratse (EC 4.2.1.149), encoded by caiD.
- ATP + CoA + Crotonobetaine → ADP + Crotonobetainyl-CoA + Phosphate in the cytosol. Crotonobetaine-CoA Ligase, encoded by caiC.
- ATP + CoA + L-Carnitine → ADP + L-Carnitinyl-CoA + Phosphate in the cytosol. Carnitine-CoA Ligase, encoded by caiC.
- ATP + CoA + D-Carnitine → ADP + D-carnitinyl-CoA + Phosphate in the cytosol. D-Carnitine-CoA Ligase, encoded by caiC.
- 2 H+ [cytosol] + 0.5 O2 [cytosol] + Ubiquinol-8 [cytosol] → H2O [cytosol] + 2 H+ [periplasm] + Ubiquinone-8 [cytosol]. Cytochrome oxidase bd (ubiquinol-8: 2 protons) (periplasm), encoded by (appC and appB) or (cydB and cydA and cydX).
- 4 H+ [cytosol] + 0.5 O2 [cytosol] + Ubiquinol-8 [cytosol] → H2O [cytosol] + 4 H+ [periplasm] + Ubiquinone-8 [cytosol]. Cytochrome oxidase bo3 (ubiquinol-8: 4 protons) (periplasm), encoded by cyoA and cyoB and cyoD and cyoC.
- Formate [periplasm] + 2 H+ [cytosol] + Ubiquinone-8 [cytosol] → CO2 [periplasm] + H+ [periplasm] + Ubiquinol-8 [cytosol]. Formate dehydrogenase (quinone-8) (periplasm), encoded by (fdoH and fdoG and fdoI) or (fdnG and fdnI and fdnH).
- Glycerol 3-phosphate + Ubiquinone-8 → Dihydroxyacetone phosphate + Ubiquinol-8 in the cytosol. Glycerol-3-phosphate dehydrogenase (ubiquinone-8), encoded by (glpC and glpB and glpA) or glpD.
- D-Glucose [periplasm] + H2O [periplasm] + Ubiquinone-8 [cytosol] → D-Gluconate [periplasm] + H+ [periplasm] + Ubiquinol-8 [cytosol]. Glucose dehydrogenase (ubiquinone-8 as acceptor) (periplasm), encoded by gcd or yliI.
- Hydrogen [cytosol] + 2 H+ [cytosol] + Ubiquinone-8 [cytosol] → 2 H+ [periplasm] + Ubiquinol-8 [cytosol]. Hydrogenase (ubiquinone-8: 2 protons) (periplasm), encoded by (hyaB and hyaC and hyaA) or (hybC and hybO and hybA and hybB) or (hycD and hycC and hycB and hycF and hycE and hycG).
- D-Lactate + Ubiquinone-8 → Pyruvate + Ubiquinol-8 in the cytosol. D-lactate dehydrogenase, encoded by dld.
- H2O + Pyruvate + Ubiquinone-8 → Acetate + CO2 + Ubiquinol-8 in the cytosol. Pyruvate oxidase, encoded by poxB.
- L-Lactate + Ubiquinone-8 → Pyruvate + Ubiquinol-8 in the cytosol. L-Lactate dehydrogenase (ubiquinone) (EC 1.1.2.3), encoded by (ykgG and ykgE and ykgF) or lldD.
- 4 H+ [cytosol] + NADH [cytosol] + Ubiquinone-8 [cytosol] → 3 H+ [periplasm] + NAD+ [cytosol] + Ubiquinol-8 [cytosol]. NADH dehydrogenase (ubiquinone-8 & 3 protons) (periplasm) (EC 1.6.5.3), encoded by nuoK and nuoM and nuoF and nuoH and nuoL and nuoA and nuoN and nuoB and nuoG and nuoI and nuoC and nuoJ and nuoE.
- H+ + NADH + Ubiquinone-8 → NAD+ + Ubiquinol-8 in the cytosol. NADH dehydrogenase (ubiquinone-8 ), encoded by ndh or kefF or yieF or wrbA.
- H+ + NADPH + Ubiquinone-8 → NADP+ + Ubiquinol-8 in the cytosol. NADPH Quinone Reductase (Ubiquinone-8), encoded by mdaB.
- NAD+ + NADPH → NADH + NADP+ in the cytosol. NAD transhydrogenase (EC 1.6.1.1, 1.6.1.2, 1.6.1.3), encoded by sthA.
- 2 H+ [cytosol] + Nitrate [cytosol] + Ubiquinol-8 [cytosol] → H2O [cytosol] + 2 H+ [periplasm] + Nitrite [cytosol] + Ubiquinone-8 [cytosol]. Nitrate reductase (Ubiquinol-8) (periplasm), encoded by (narY and narZ and narW and narV) or (narG and narI and narJ and narH).
- 5 H+ + 3 NADH + Nitrite → 2 H2O + 3 NAD+ + Ammonium in the cytosol. Nitrite Reductase (NADH) (EC 1.7.1.15, 1.7.1.4), encoded by nirD and nirB.
- ATP + Phosphate → ADP + Diphosphate in the cytosol. Polyphosphate kinase, encoded by ppk.
- ATP + Diphosphate → ADP + Inorganic triphosphate in the cytosol. Polyphosphate kinase, encoded by ppk.
- 2 O2 + Ubiquinol-8 → 2 H+ + 2 Superoxide anion + Ubiquinone-8 in the cytosol. Quinol monooxygenase (Ubiquinol-8), encoded by ygiN.
- Ubiquinone-8 + Succinate → Fumarate + Ubiquinol-8 in the cytosol. Succinate dehydrogenase (irreversible), encoded by sdhC and sdhD and sdhA and sdhB.
- 2 H+ [periplasm] + NADH [cytosol] + NADP+ [cytosol] → 2 H+ [cytosol] + NAD+ [cytosol] + NADPH [cytosol]. NAD(P) transhydrogenase (periplasm) (EC 1.6.1.1), encoded by pntB and pntA.
- H+ + NADPH + Oxidized thioredoxin → NADP+ + Reduced thioredoxin in the cytosol. Thioredoxin reductase (NADPH) (EC 1.6.4.5, 1.8.1.9), encoded by (trxB and trxA) or (trxC and trxB).
- 2 H+ [cytosol] + Menaquinol 8 [cytosol] + 0.5 O2 [cytosol] → H2O [cytosol] + 2 H+ [periplasm] + Menaquinone 8 [cytosol]. Cytochrome oxidase bd (menaquinol-8: 2 protons) (periplasm), encoded by appC and appB.
- Formate [periplasm] + 2 H+ [cytosol] + Menaquinone 8 [cytosol] → CO2 [periplasm] + H+ [periplasm] + Menaquinol 8 [cytosol]. Formate Dehydrogenase (menaquinone-8) (periplasm), encoded by (fdnG and fdnI and fdnH) or (fdoH and fdoG and fdoI).
- Dimethyl sulfoxide + Menaquinol 8 → Dimethyl sulfide + H2O + Menaquinone 8 in the cytosol. Dimethyl sulfoxide reductase (Menaquinol 8), encoded by (ynfG and ynfH and ynfF and ynfE) or (dmsB and dmsC and dmsA).
- Glycerol 3-phosphate + Menaquinone 8 → Dihydroxyacetone phosphate + Menaquinol 8 in the cytosol. Glycerol-3-phosphate dehydrogenase (menaquinone-8), encoded by glpC and glpB and glpA.
- Dimethyl sulfoxide [periplasm] + Menaquinol 8 [cytosol] → Dimethyl sulfide [periplasm] + H2O [periplasm] + Menaquinone 8 [cytosol]. Dimethyl sulfoxide reductase (Menaquinol 8) (periplasm), encoded by torZ and torY.
- Hydrogen [cytosol] + 2 H+ [cytosol] + Menaquinone 8 [cytosol] → 2 H+ [periplasm] + Menaquinol 8 [cytosol]. Hydrogenase (menaquinone8: 2 protons) (periplasm), encoded by (hyaB and hyaC and hyaA) or (hybC and hybO and hybA and hybB).
- 2 H+ [cytosol] + Menaquinol 8 [cytosol] + Nitrate [cytosol] → H2O [cytosol] + 2 H+ [periplasm] + Menaquinone 8 [cytosol] + Nitrite [cytosol]. Nitrate reductase (Menaquinol-8) (periplasm), encoded by (narY and narZ and narW and narV) or (narG and narI and narJ and narH).
- L-Lactate + Menaquinone 8 → Menaquinol 8 + Pyruvate in the cytosol. L-Lactate dehydrogenase (menaquinone) (EC 1.1.2.3), encoded by (ykgE and ykgG and ykgF) or lldD.
- Menaquinol 8 + 2 O2 → 2 H+ + Menaquinone 8 + 2 Superoxide anion in the cytosol. Quinol monooxygenase (menaquinol 8), encoded by ygiN.
- H+ + Menaquinone 8 + NADH → Menaquinol 8 + NAD+ in the cytosol. NADH dehydrogenase (menaquinone-8 & 0 protons), encoded by ndh or yieF or kefF or wrbA.
- H+ + Menaquinol 8 + Trimethylamine N-oxide → H2O + Menaquinone 8 + Trimethylamine in the cytosol. Trimethylamine N-oxide reductase (menaquinol 8), encoded by (dmsB and dmsC and dmsA) or (ynfG and ynfH and ynfF and ynfE).
- 4 H+ [cytosol] + Menaquinone 8 [cytosol] + NADH [cytosol] → 3 H+ [periplasm] + Menaquinol 8 [cytosol] + NAD+ [cytosol]. NADH dehydrogenase (menaquinone-8 & 3 protons) (periplasm) (EC 1.6.5.3), encoded by nuoK and nuoM and nuoF and nuoH and nuoL and nuoA and nuoN and nuoB and nuoG and nuoI and nuoC and nuoJ and nuoE.
- H+ [periplasm] + Menaquinol 8 [cytosol] + Trimethylamine N-oxide [periplasm] → H2O [periplasm] + Menaquinone 8 [cytosol] + Trimethylamine [periplasm]. Trimethylamine N-oxide reductase (menaquinol 8) (periplasm), encoded by (torA and torC) or (torZ and torY).
- H+ + Menaquinone 8 + NADPH → Menaquinol 8 + NADP+ in the cytosol. NADPH Quinone Reductase (Menaquinone-8), encoded by mdaB.
- 2-Demethylmenaquinol 8 + Dimethyl sulfoxide → 2-Demethylmenaquinone 8 + Dimethyl sulfide + H2O in the cytosol. Dimethyl sulfoxide reductase (Demethylmenaquinol 8), encoded by dmsB and dmsC and dmsA.
- 2-Demethylmenaquinone 8 + Glycerol 3-phosphate → 2-Demethylmenaquinol 8 + Dihydroxyacetone phosphate in the cytosol. Glycerol-3-phosphate dehydrogenase (demethylmenaquinone-8) (EC 1.1.99.5), encoded by glpC and glpB and glpA.
- 2-Demethylmenaquinol 8 [cytosol] + Dimethyl sulfoxide [periplasm] → 2-Demethylmenaquinone 8 [cytosol] + Dimethyl sulfide [periplasm] + H2O [periplasm]. Dimethyl sulfoxide reductase (Demethylmenaquinol 8) (periplasm), encoded by torZ and torY.
- 2-Demethylmenaquinone 8 [cytosol] + Hydrogen [cytosol] + 2 H+ [cytosol] → 2-Demethylmenaquinol 8 [cytosol] + 2 H+ [periplasm]. Hydrogenase (Demethylmenaquinone-8: 2 protons) (periplasm) (EC 1.18.99.1), encoded by (hyaB and hyaC and hyaA) or (hybC and hybO and hybA and hybB).
- 2-Demethylmenaquinol 8 + H+ + Trimethylamine N-oxide → 2-Demethylmenaquinone 8 + H2O + Trimethylamine in the cytosol. Trimethylamine N-oxide reductase (demethylmenaquinol 8), encoded by dmsB and dmsC and dmsA.
- 2-Demethylmenaquinone 8 [cytosol] + 4 H+ [cytosol] + NADH [cytosol] → 2-Demethylmenaquinol 8 [cytosol] + 3 H+ [periplasm] + NAD+ [cytosol]. NADH dehydrogenase (demethylmenaquinone-8 & 3 protons) (periplasm) (EC 1.6.5.3), encoded by nuoK and nuoM and nuoF and nuoH and nuoL and nuoA and nuoN and nuoB and nuoG and nuoI and nuoC and nuoJ and nuoE.
- 2-Demethylmenaquinol 8 [cytosol] + H+ [periplasm] + Trimethylamine N-oxide [periplasm] → 2-Demethylmenaquinone 8 [cytosol] + H2O [periplasm] + Trimethylamine [periplasm]. Trimethylamine N-oxide reductase (demethylmenaquinol 8) (periplasm), encoded by (torA and torC) or (torZ and torY).
- 2-Demethylmenaquinone 8 + H+ + NADH → 2-Demethylmenaquinol 8 + NAD+ in the cytosol. NADH dehydrogenase (demethylmenaquinone-8 & 0 protons), encoded by ndh or wrbA or kefF or yieF.
- 2-Demethylmenaquinone 8 + H+ + NADPH → 2-Demethylmenaquinol 8 + NADP+ in the cytosol. NADPH Quinone Reductase (2-Demethylmenaquinone-8), encoded by mdaB.